# Cardiolipin Biosynthesis CL(a-13:0/a-25:0/i-12:0/i-24:0) (SMP0045059, PW045963)

Organism: Homo sapiens
Category: Disease

## Description
Cardiolipin (CL) is an important component of the inner mitochondrial membrane where it constitutes about 20% of the total lipid composition. It is essential for the optimal function of numerous enzymes that are involved in mitochondrial energy metabolism. (Wikipedia) Cardiolipin biosynthesis occurs mainly in the mitochondria, but there also exists an alternative synthesis route for CDP-diacylglycerol that takes place in the endoplasmic reticulum. This second route may supplement this pathway. All membrane-localized enzymes are coloured dark green in the image. First, dihydroxyacetone phosphate (or glycerone phosphate) from glycolysis is used by the cytosolic enzyme glycerol-3-phosphate dehydrogenase [NAD(+)] to synthesize sn-glycerol 3-phosphate. Second, the mitochondrial outer membrane enzyme glycerol-3-phosphate acyltransferase esterifies an acyl-group to the sn-1 position of sn-glycerol 3-phosphate to form 1-acyl-sn-glycerol 3-phosphate (lysophosphatidic acid or LPA). Third, the enzyme 1-acyl-sn-glycerol-3-phosphate acyltransferase converts LPA into phosphatidic acid (PA or 1,2-diacyl-sn-glycerol 3-phosphate) by esterifying an acyl-group to the sn-2 position of the glycerol backbone. PA is then transferred to the inner mitochondrial membrane to continue cardiolipin synthesis. Fourth, magnesium-dependent phosphatidate cytidylyltransferase catalyzes the conversion of PA into CDP-diacylglycerol. Fifth, CDP-diacylglycerol--glycerol-3-phosphate 3-phosphatidyltransferase synthesizes phosphatidylglycerophosphate (PGP). Sixth, phosphatidylglycerophosphatase and protein-tyrosine phosphatase dephosphorylates PGP to form phosphatidylglycerol (PG). Last, cardiolipin synthase catalyzes the synthesis of cardiolipin by transferring a phosphatidyl group from a second CDP-diacylglycerol to PG. It requires a divalent metal cation cofactor. Newly synthesized cardiolipins undergo remodeling, a process carried out by the enzyme tafazzin. A mutated tafazzin gene disrupts this post-synthetic remodeling and causes Barth syndrome (BTHS), an X-linked human disease (PMID: 16973164). BTHS patients seem to lack acyl specificity and consequently, many potential cardiolipin species can exist (PMID: 16226238).

## Steps
1. NADH + Dihydroxyacetone phosphate + Hydrogen Ion => NAD + Glycerol 3-phosphate; catalysed by Glycerol-3-phosphate dehydrogenase [NAD(+)], cytoplasmic (GPD1)
2. Anteisotridecanoyl-CoA + Glycerol 3-phosphate => Coenzyme A + LPA(a-13:0/0:0); catalysed by Glycerol-3-phosphate acyltransferase 1, mitochondrial (GPAM)
3. Anteisopentacosanoyl-CoA + LPA(a-13:0/0:0) => Coenzyme A + PA(a-13:0/a-25:0); catalysed by 1-acyl-sn-glycerol-3-phosphate acyltransferase epsilon (AGPAT5)
4. Cytidine triphosphate + PA(a-13:0/a-25:0) => CDP-DG(a-13:0/a-25:0) + Pyrophosphate; catalysed by Phosphatidate cytidylyltransferase 2 (CDS2); EC 2.7.7.41
5. CDP-DG(a-13:0/a-25:0) + Glycerol 3-phosphate => PGP(a-13:0/a-25:0) + Cytidine monophosphate; catalysed by CDP-diacylglycerol--glycerol-3-phosphate 3-phosphatidyltransferase, mitochondrial (PGS1); EC 2.7.8.5
6. PGP(a-13:0/a-25:0) + Water => PG(a-13:0/a-25:0) + Phosphate; catalysed by Phosphatidylglycerophosphatase and protein-tyrosine phosphatase 1 (PTPMT1)
7. PG(a-13:0/a-25:0) + CDP-DG(i-12:0/i-24:0) => Cytidine monophosphate + CL(a-13:0/a-25:0/i-12:0/i-24:0); catalysed by Cardiolipin synthase (CRLS1)

## Linked pathways
Glycolysis via Dihydroxyacetone phosphate

## Proteins
Phosphatidate cytidylyltransferase 2 (CDS2, O95674); Cardiolipin synthase (CRLS1, Q9UJA2); CDP-diacylglycerol--glycerol-3-phosphate 3-phosphatidyltransferase, mitochondrial (PGS1, Q32NB8); Glycerol-3-phosphate acyltransferase 1, mitochondrial (GPAM, Q9HCL2); Glycerol-3-phosphate dehydrogenase [NAD(+)], cytoplasmic (GPD1, P21695); Phosphatidylglycerophosphatase and protein-tyrosine phosphatase 1 (PTPMT1, Q8WUK0); 1-acyl-sn-glycerol-3-phosphate acyltransferase epsilon (AGPAT5, Q9NUQ2)

## Metabolites
Anteisopentacosanoyl-CoA; Anteisotridecanoyl-CoA; CDP-DG(a-13:0/a-25:0); CDP-DG(i-12:0/i-24:0); CL(a-13:0/a-25:0/i-12:0/i-24:0); Coenzyme A; Cytidine monophosphate; Cytidine triphosphate; Dihydroxyacetone phosphate; Glycerol 3-phosphate; Hydrogen Ion; LPA(a-13:0/0:0); NAD; NADH; PA(a-13:0/a-25:0); PG(a-13:0/a-25:0); PGP(a-13:0/a-25:0); Phosphate; Pyrophosphate; Water

## References
PMID 16678169, PMID 21173190, PMID 22409430, PMID 18238778, PMID 16460752, PMID 24549054, PMID 7772607, PMID 14702039, PMID 17974005